Cell Envelope Biosynthesis in an organism or community that the file does not name
Subsystem of 1018 (emmaatlls/git_repository_emma), a genome-scale metabolic model of an organism or community that the file does not name. It holds 48 reactions and 48 genes.
The model file names no subsystems; reactions are grouped by the subsystem or pathway that their identifiers have in BiGG, VMH, KEGG or MetaCyc, so a group may be only a fragment of its pathway.

- (R)-3-Hydroxytetradecanoyl-[acyl-carrier protein] → H2O + Trans-Tetradec-2-enoyl-[acyl-carrier protein] in the cytosol. 3-hydroxyacyl-[acyl-carrier-protein] dehydratase (n-C14:0) (EC 2.3.1.-, 2.3.1.85, 2.3.1.86, 4.2.1.59, 4.2.1.61), encoded by ALHEKM_03363.
- H+ + NADH + Trans-Tetradec-2-enoyl-[acyl-carrier protein] → Myristoyl-ACP (n-C14:0ACP) + NAD+ in the cytosol. Enoyl-[acyl-carrier-protein] reductase (NADH) (n-C14:0) (EC 2.3.1.-), encoded by ALHEKM_01718 or ALHEKM_03498.
- H+ + NADPH + Trans-Tetradec-2-enoyl-[acyl-carrier protein] → Myristoyl-ACP (n-C14:0ACP) + NADP+ in the cytosol. Enoyl-[acyl-carrier-protein] reductase (NADPH) (n-C14:0) (EC 2.3.1.86), encoded by ALHEKM_03498.
- Acetoacetyl-ACP + H+ + NADPH ⇌ (3R)-3-Hydroxyacyl-[acyl-carrier protein] + NADP+ in the cytosol. 3-oxoacyl-[acyl-carrier-protein] reductase (n-C4:0) (EC 1.1.1.100), encoded by ALHEKM_02150 or ALHEKM_02907 or ALHEKM_04075 or ALHEKM_04158 or ALHEKM_04797.
- (3R)-3-Hydroxyacyl-[acyl-carrier protein] → But-2-enoyl-[acyl-carrier protein] + H2O in the cytosol. 3-hydroxyacyl-[acyl-carrier-protein] dehydratase (n-C4:0) (EC 4.2.1.58), encoded by ALHEKM_03363.
- 2 D-Alanine + ATP ⇌ ADP + D-Alanyl-D-alanine + H+ + Phosphate in the cytosol. D-alanine-D-alanine ligase (reversible) (EC 6.3.2.4), encoded by ALHEKM_05492.
- D-Alanyl-D-alanine + ATP + UDP-N-acetylmuramoyl-L-alanyl-D-gamma-glutamyl-meso-2,6-diaminopimelate → ADP + H+ + Phosphate + UDP-N-acetylmuramoyl-L-alanyl-D-glutamyl-meso-2,6-diaminopimeloyl-D-alanyl-D-alanine in the cytosol. UDP-N-acetylmuramoyl-L-alanyl-D-glutamyl-meso-2,6-diaminopimeloyl-D-alanyl-D-alanine synthetase (EC 6.3.2.10), encoded by ALHEKM_05498.
- Undecaprenyl phosphate + UDP-N-acetylmuramoyl-L-alanyl-D-glutamyl-meso-2,6-diaminopimeloyl-D-alanyl-D-alanine → Undecaprenyl-diphospho-N-acetylmuramoyl-L-alanyl-D-glutamyl-meso-2,6-diaminopimeloyl-D-alanyl-D-alanine + UMP in the cytosol. Phospho-N-acetylmuramoyl-pentapeptide-transferase (meso-2,6-diaminopimelate) (EC 2.7.8.13), encoded by ALHEKM_05497.
- UDP-N-acetyl-D-glucosamine + Undecaprenyl-diphospho-N-acetylmuramoyl-L-alanyl-D-glutamyl-meso-2,6-diaminopimeloyl-D-alanyl-D-alanine → H+ + Undecaprenyl-diphospho-N-acetylmuramoyl-(N-acetylglucosamine)-L-ala-D-glu-meso-2,6-diaminopimeloyl-D-ala-D-ala + UDP in the cytosol. UDP-N-acetylglucosamine-N-acetylmuramyl-(pentapeptide)pyrophosphoryl-undecaprenol N-acetylglucosamine transferase (EC 2.4.1.227), encoded by ALHEKM_05494.
- Ethanolamine → Acetaldehyde + Ammonium in the cytosol. Ethanolamine ammonia-lyase (EC 4.3.1.7), encoded by (ALHEKM_02953 and ALHEKM_06750) or (ALHEKM_06750 and ALHEKM_06751).
- ATP [cytosol] + CoA [cytosol] + Decanoate (n-C10:0) [periplasm] + H+ [periplasm] → AMP [cytosol] + Decanoyl-CoA (n-C10:0CoA) [cytosol] + H+ [cytosol] + Diphosphate [cytosol]. Fatty-acid-CoA ligase (decanoate transport via vectoral Co-A coupling), encoded by ALHEKM_00596 or ALHEKM_01053 or ALHEKM_01103 or ALHEKM_01595 or ALHEKM_01645 or ALHEKM_06047.
- Decanoyl-CoA (n-C10:0CoA) + H2O → CoA + Decanoate (n-C10:0) + H+ in the cytosol. Fatty-acid-CoA thioesterase (decanoate) (EC 3.1.2.2), encoded by ALHEKM_06077.
- ATP [cytosol] + CoA [cytosol] + Dodecanoate (n-C12:0) [periplasm] + H+ [periplasm] → AMP [cytosol] + Dodecanoyl-CoA (n-C12:0CoA) [cytosol] + H+ [cytosol] + Diphosphate [cytosol]. Fatty-acid-CoA ligase (dodecanoate transport via vectoral Co-A coupling), encoded by ALHEKM_00596 or ALHEKM_01053 or ALHEKM_01103 or ALHEKM_01595 or ALHEKM_01645 or ALHEKM_06047.
- Dodecanoyl-CoA (n-C12:0CoA) + H2O → CoA + Dodecanoate (n-C12:0) + H+ in the cytosol. Fatty-acid-CoA thioesterase (dodecanoate) (EC 3.1.2.2), encoded by ALHEKM_06077.
- ATP [cytosol] + CoA [cytosol] + H+ [periplasm] + Tetradecanoate (n-C14:0) [periplasm] → AMP [cytosol] + H+ [cytosol] + Diphosphate [cytosol] + Tetradecanoyl-CoA (n-C14:0CoA) [cytosol]. Fatty-acid-CoA ligase (tetradecanoate transport via vectoral Co-A coupling), encoded by ALHEKM_00596 or ALHEKM_01053 or ALHEKM_01103 or ALHEKM_01595 or ALHEKM_01645 or ALHEKM_06047.
- H2O + Tetradecanoyl-CoA (n-C14:0CoA) → CoA + H+ + Tetradecanoate (n-C14:0) in the cytosol. Fatty-acid-CoA thioesterase (tetradecanoate) (EC 3.1.2.2), encoded by ALHEKM_05591 or ALHEKM_06077.
- Acyl carrier protein + ATP + Tetradecanoate (n-C14:0) → AMP + Myristoyl-ACP (n-C14:0ACP) + Diphosphate in the cytosol. Acyl-[acyl-carrier-protein] synthetase (n-C14:0) (EC 6.2.1.20), encoded by ALHEKM_01694 or ALHEKM_02151 or ALHEKM_02751.
- ATP [cytosol] + CoA [cytosol] + H+ [periplasm] + Tetradecenoate (n-C14:1) [periplasm] → AMP [cytosol] + H+ [cytosol] + Diphosphate [cytosol] + Tetradecenoyl-CoA (n-C14:1CoA) [cytosol]. Fatty-acid-CoA ligase (tetradecenoate transport via vectoral Co-A coupling), encoded by ALHEKM_00596 or ALHEKM_01053 or ALHEKM_01103 or ALHEKM_01595 or ALHEKM_01645 or ALHEKM_06047.
- H2O + Tetradecenoyl-CoA (n-C14:1CoA) → CoA + H+ + Tetradecenoate (n-C14:1) in the cytosol. Fatty-acid-CoA thioesterase (tetradecenoate), encoded by ALHEKM_06077.
- ATP [cytosol] + CoA [cytosol] + H+ [periplasm] + Hexadecanoate (n-C16:0) [periplasm] → AMP [cytosol] + H+ [cytosol] + Palmitoyl-CoA (n-C16:0CoA) [cytosol] + Diphosphate [cytosol]. Fatty-acid-CoA ligase (hexadecanoate transport via vectoral Co-A coupling), encoded by ALHEKM_00596 or ALHEKM_01053 or ALHEKM_01103 or ALHEKM_01595 or ALHEKM_01645 or ALHEKM_06047.
- H2O + Palmitoyl-CoA (n-C16:0CoA) → CoA + H+ + Hexadecanoate (n-C16:0) in the cytosol. Fatty-acid-CoA thioesterase (hexadecanoate) (EC 3.1.2.2, 3.1.2.22), encoded by ALHEKM_05591 or ALHEKM_06077.
- Acyl carrier protein + ATP + Hexadecanoate (n-C16:0) → AMP + Palmitoyl-ACP (n-C16:0ACP) + Diphosphate in the cytosol. Acyl-[acyl-carrier-protein] synthetase  (n-C16:0) (EC 6.2.1.20), encoded by ALHEKM_01694 or ALHEKM_02151 or ALHEKM_02751.
- ATP [cytosol] + CoA [cytosol] + H+ [periplasm] + Hexadecenoate (n-C16:1) [periplasm] → AMP [cytosol] + H+ [cytosol] + Hexadecenoyl-CoA (n-C16:1CoA) [cytosol] + Diphosphate [cytosol]. Fatty-acid-CoA ligase (hexadecenoate transport via vectoral Co-A coupling), encoded by ALHEKM_00596 or ALHEKM_01053 or ALHEKM_01103 or ALHEKM_01595 or ALHEKM_01645 or ALHEKM_06047.
- H2O + Hexadecenoyl-CoA (n-C16:1CoA) → CoA + H+ + Hexadecenoate (n-C16:1) in the cytosol. Fatty-acid-CoA thioesterase (hexadecenoate), encoded by ALHEKM_05591 or ALHEKM_06077.
- ATP [cytosol] + CoA [cytosol] + H+ [periplasm] + Octadecanoate (n-C18:0) [periplasm] → AMP [cytosol] + H+ [cytosol] + Diphosphate [cytosol] + Stearoyl-CoA (n-C18:0CoA) [cytosol]. Fatty-acid-CoA ligase (octadecanoate transport via vectoral Co-A coupling), encoded by ALHEKM_00596 or ALHEKM_01053 or ALHEKM_01103 or ALHEKM_01595 or ALHEKM_01645 or ALHEKM_06047.
- H2O + Stearoyl-CoA (n-C18:0CoA) → CoA + H+ + Octadecanoate (n-C18:0) in the cytosol. Fatty-acid-CoA thioesterase (octadecanoate) (EC 3.1.2.2), encoded by ALHEKM_06077.
- ATP [cytosol] + CoA [cytosol] + H+ [periplasm] + Octadecenoate (n-C18:1) [periplasm] → AMP [cytosol] + H+ [cytosol] + Octadecenoyl-CoA (n-C18:1CoA) [cytosol] + Diphosphate [cytosol]. Fatty-acid-CoA ligase (octadecenoate transport via vectoral Co-A coupling), encoded by ALHEKM_00596 or ALHEKM_01053 or ALHEKM_01103 or ALHEKM_01595 or ALHEKM_01645 or ALHEKM_06047.
- H2O + Octadecenoyl-CoA (n-C18:1CoA) → CoA + H+ + Octadecenoate (n-C18:1) in the cytosol. Fatty-acid-CoA thioesterase (octadecenoate), encoded by ALHEKM_06077.
- Acyl carrier protein + ATP + Octadecenoate (n-C18:1) → AMP + Cis-octadec-11-enoyl-[acyl-carrier protein] (n-C18:1) + Diphosphate in the cytosol. Acyl-[acyl-carrier-protein] synthetase  (n-C18:1), encoded by ALHEKM_01694 or ALHEKM_02151 or ALHEKM_02751.
- ATP [cytosol] + CoA [cytosol] + H+ [periplasm] + Hexanoate (n-C6:0) [periplasm] → AMP [cytosol] + H+ [cytosol] + Hexanoyl-CoA (n-C6:0CoA) [cytosol] + Diphosphate [cytosol]. Fatty-acid-CoA ligase (hexanoate transport via vectoral Co-A coupling), encoded by ALHEKM_00596 or ALHEKM_01053 or ALHEKM_01103 or ALHEKM_01595 or ALHEKM_01645 or ALHEKM_06047.
- H2O + Hexanoyl-CoA (n-C6:0CoA) → CoA + H+ + Hexanoate (n-C6:0) in the cytosol. Fatty-acid-CoA thioesterase (hexanoate), encoded by ALHEKM_06077.
- ATP [cytosol] + CoA [cytosol] + H+ [periplasm] + Octanoate (n-C8:0) [periplasm] → AMP [cytosol] + H+ [cytosol] + Octanoyl-CoA (n-C8:0CoA) [cytosol] + Diphosphate [cytosol]. Fatty-acid-CoA ligase (octanoate transport via vectoral Co-A coupling), encoded by ALHEKM_00596 or ALHEKM_01053 or ALHEKM_01103 or ALHEKM_01595 or ALHEKM_01645 or ALHEKM_06047.
- H2O + Octanoyl-CoA (n-C8:0CoA) → CoA + H+ + Octanoate (n-C8:0) in the cytosol. Fatty-acid-CoA thioesterase (octanoate), encoded by ALHEKM_06077.
- Acetyl-CoA + D-Glucosamine 1-phosphate → N-Acetyl-D-glucosamine 1-phosphate + CoA + H+ in the cytosol. Glucosamine-1-phosphate N-acetyltransferase (EC 2.3.1.157, 2.3.1.4), encoded by ALHEKM_05406 or ALHEKM_06242.
- N-Acetyl-D-glucosamine 1-phosphate + H+ + UTP → Diphosphate + UDP-N-acetyl-D-glucosamine in the cytosol. UDP-N-acetylglucosamine diphosphorylase (EC 2.7.7.23), encoded by ALHEKM_05406 or ALHEKM_06242.
- Phosphoenolpyruvate + UDP-N-acetyl-D-glucosamine → Phosphate + UDP-N-acetyl-3-O-(1-carboxyvinyl)-D-glucosamine in the cytosol. UDP-N-acetylglucosamine 1-carboxyvinyltransferase (EC 2.5.1.7), encoded by ALHEKM_05024.
- H+ + NADPH + UDP-N-acetyl-3-O-(1-carboxyvinyl)-D-glucosamine → NADP+ + UDP-N-acetylmuramate in the cytosol. UDP-N-acetylenolpyruvoylglucosamine reductase (EC 1.3.1.98), encoded by ALHEKM_02464 or ALHEKM_07221.
- L-Alanine + ATP + UDP-N-acetylmuramate → ADP + H+ + Phosphate + UDP-N-acetylmuramoyl-L-alanine in the cytosol. UDP-N-acetylmuramoyl-L-alanine synthetase (EC 6.3.2.8), encoded by ALHEKM_05472 or ALHEKM_05493.
- ATP + D-Glutamate + UDP-N-acetylmuramoyl-L-alanine → ADP + H+ + Phosphate + UDP-N-acetylmuramoyl-L-alanyl-D-glutamate in the cytosol. UDP-N-acetylmuramoyl-L-alanyl-D-glutamate synthetase (EC 6.3.2.9), encoded by ALHEKM_05496.
- Meso-2,6-Diaminoheptanedioate + ATP + UDP-N-acetylmuramoyl-L-alanyl-D-glutamate → ADP + H+ + Phosphate + UDP-N-acetylmuramoyl-L-alanyl-D-gamma-glutamyl-meso-2,6-diaminopimelate in the cytosol. UDP-N-acetylmuramoyl-L-alanyl-D-glutamyl-meso-2,6-diaminopimelate synthetase (EC 6.3.2.13), encoded by ALHEKM_05499.
- D-Glucose 1-phosphate + H+ + UTP → Diphosphate + UDPglucose in the cytosol. UTP-glucose-1-phosphate uridylyltransferase (irreversible) (EC 2.7.7.64, 2.7.7.9), encoded by ALHEKM_02041.
- D-Fructose 6-phosphate + L-Glutamine → D-Glucosamine 6-phosphate + L-Glutamate in the cytosol. Glutamine-fructose-6-phosphate transaminase (EC 2.6.1.16), encoded by ALHEKM_05404.
- D-Glucosamine 1-phosphate ⇌ D-Glucosamine 6-phosphate in the cytosol. Phosphoglucosamine mutase (EC 5.4.2.10), encoded by ALHEKM_02523 or ALHEKM_03378.
- D-Glutamate ⇌ L-Glutamate in the cytosol. Glutamate racemase (EC 5.1.1.3), encoded by ALHEKM_03279 or ALHEKM_04197.
- H2O + 1D-myo-Inositol 1-phosphate → Myo-Inositol + Phosphate in the cytosol. Myo-inositol 1-phosphatase (EC 3.1.3.25), encoded by ALHEKM_02670 or ALHEKM_05428.
- H2O + Undecaprenyl diphosphate → H+ + Phosphate + Undecaprenyl phosphate in the cytosol. Undecaprenyl-diphosphatase, encoded by ALHEKM_02651 or ALHEKM_03155 or ALHEKM_03754.
- GDP-D-mannose + H2O → GMP + 2 H+ + D-Mannose 1-phosphate in the cytosol. GDP-mannose phyrophosphatase (EC 3.6.1.-, 3.6.1.21), no gene assigned.
- GDP + H+ + D-Mannose 1-phosphate → GDP-D-mannose + Phosphate in the cytosol. Mannose-1-phosphate guanylyltransferase (GDP) (EC 2.7.7.22), encoded by ALHEKM_02135 or ALHEKM_02862.

Genes: ALHEKM_03363, ALHEKM_02150, ALHEKM_02907, ALHEKM_04075, ALHEKM_04158, ALHEKM_04797, ALHEKM_01694, ALHEKM_02151, ALHEKM_02751, ALHEKM_05492, ALHEKM_01718, ALHEKM_03498, ALHEKM_02953, ALHEKM_06750, ALHEKM_06751, ALHEKM_06077, ALHEKM_05591, ALHEKM_00596, ALHEKM_01053, ALHEKM_01103, ALHEKM_01595, ALHEKM_01645, ALHEKM_06047, ALHEKM_05406, ALHEKM_06242, ALHEKM_02041, ALHEKM_05404, ALHEKM_03279, ALHEKM_04197, ALHEKM_02135, ALHEKM_02862, ALHEKM_02670, ALHEKM_05428, ALHEKM_05497, ALHEKM_02523, ALHEKM_03378, ALHEKM_05499, ALHEKM_05024, ALHEKM_05494, ALHEKM_05496, ALHEKM_05472, ALHEKM_05493, ALHEKM_02464, ALHEKM_07221, ALHEKM_02651, ALHEKM_03155, ALHEKM_03754, ALHEKM_05498